Pathway: Glycerophospholipid metabolism - Streptococcus pneumoniae JJA (serotype 14)
KEGG pathway sjj00564
Organism: Streptococcus pneumoniae JJA (serotype 14) (Prokaryotes > Bacteria > Bacilli > Streptococcus)
Derived from the reference map by orthology, which does not show that the pathway is active here.
Class: Metabolism > Lipid metabolism

[Reactions]
Phosphatidate => CDP-diacylglycerol. CTP + Phosphatidate <=> Diphosphate + CDP-diacylglycerol (R01799, EC 2.7.7.41). Catalysed by phosphatidate cytidylyltransferase: cdsA (SPJ_0272).
sn-Glycero-3-phosphocholine => sn-Glycerol 3-phosphate + Choline. sn-Glycero-3-phosphocholine + H2O <=> Choline + sn-Glycerol 3-phosphate (R01030, EC 3.1.4.46). Catalysed by glycerophosphoryl diester phosphodiesterase: SPJ_0935.
sn-Glycerol 3-phosphate <=> Glycerone phosphate. sn-Glycerol 3-phosphate + NAD+ <=> Glycerone phosphate + NADH + H+ (R00842, EC 1.1.1.94). Catalysed by glycerol-3-phosphate dehydrogenase (NAD(P)+): SPJ_2112.
1-Acyl-sn-glycerol 3-phosphate => Phosphatidate. Phosphatidate + CoA <=> 1-Acyl-sn-glycerol 3-phosphate + Acyl-CoA (R02241, EC 2.3.1.51). Catalysed by 1-acyl-sn-glycerol-3-phosphate acyltransferase: SPJ_1519.
sn-Glycerol 3-phosphate <=> Glycerone phosphate. sn-Glycerol 3-phosphate + NADP+ <=> Glycerone phosphate + NADPH + H+ (R00844, EC 1.1.1.94). Catalysed by glycerol-3-phosphate dehydrogenase (NAD(P)+): SPJ_2112.
sn-Glycerol 3-phosphate <=> Glycerone phosphate. sn-Glycerol 3-phosphate + Oxygen <=> Glycerone phosphate + Hydrogen peroxide (R00846, EC 1.1.3.21). Catalysed by alpha-glycerophosphate oxidase: SPJ_2212.
sn-Glycerol 3-phosphate => 1-Acyl-sn-glycerol 3-phosphate. Acyl phosphate + sn-Glycerol 3-phosphate <=> 1-Acyl-sn-glycerol 3-phosphate + Orthophosphate (R12241, EC 2.3.1.275). Catalysed by acyl phosphate:glycerol-3-phosphate acyltransferase: SPJ_0789.
sn-Glycero-3-phosphoethanolamine => Ethanolamine + sn-Glycerol 3-phosphate. sn-Glycero-3-phosphoethanolamine + H2O <=> Ethanolamine + sn-Glycerol 3-phosphate (R01470, EC 3.1.4.46). Catalysed by glycerophosphoryl diester phosphodiesterase: SPJ_0935.
CDP-diacylglycerol => Phosphatidylglycerophosphate. CDP-diacylglycerol + sn-Glycerol 3-phosphate <=> CMP + Phosphatidylglycerophosphate (R01801, EC 2.7.8.5). Catalysed by CDP-diacylglycerol---glycerol-3-phosphate 3-phosphatidyltransferase: pgsA (SPJ_2248).
Phosphatidylglycerophosphate => Phosphatidylglycerol. Phosphatidylglycerophosphate + H2O <=> Phosphatidylglycerol + Orthophosphate (R02029, EC 3.1.3.27). Catalysed by phosphatidylglycerophosphatase: yqeG (SPJ_1646).
Phosphatidylglycerol => Cardiolipin. 2 Phosphatidylglycerol <=> Cardiolipin + Glycerol (R07390, EC 2.7.8.-). Catalysed by cardiolipin synthase A/B: SPJ_0211.
